Valine, leucine, and isoleucine metabolism in Saccharomyces cerevisiae S288C
Subsystem of Results_151015_negative_control_0.25_iMM904_NADcorrected_1127_FTHFLm_YPD_g_m_n_c (tlawrence3/Tasmanian-Devil), a genome-scale metabolic model of Saccharomyces cerevisiae S288C. It holds 16 reactions and 11 genes.
The model file names no subsystems; reactions are grouped by the subsystem or pathway that their identifiers have in BiGG, VMH, KEGG or MetaCyc, so a group may be only a fragment of its pathway.

1. 2 aceto 2 hydroxybutanoate synthase  mitochondrial, EC 2.2.1.6
   2_Oxobutanoate + Pyruvate => S 2 Aceto 2 hydroxybutanoate + CO2  (mitochondrion)
   Genes: ILV6 and ILV2

2. Ketol acid reductoisomerase  2 Aceto 2 hydroxybutanoate   mitochondrial, EC 1.1.1.86
   S 2 Aceto 2 hydroxybutanoate => R 2 3 Dihydroxy 3 methylpentanoate  (mitochondrion)
   Genes: ILV5

3. Dihydroxy acid dehydratase  2 3 dihydroxy 3 methylpentanoate   mitochondrial, EC 4.2.1.9
   R 2 3 Dihydroxy 3 methylpentanoate => S 3 Methyl 2 oxopentanoate  (mitochondrion)
   Genes: ILV3

4. Isoleucine transaminase  mitochondrial, EC 2.6.1.42
   2_Oxoglutarate + L_Isoleucine <=> S 3 Methyl 2 oxopentanoate + L_Glutamate  (mitochondrion)
   Genes: BAT1

5. Acetolactate synthase  mitochondrial, EC 2.2.1.6
   2 Pyruvate => S 2 Acetolactate + CO2  (mitochondrion)
   Genes: ILV6 and ILV2

6. Acetohydroxy acid isomeroreductase  mitochondrial, EC 1.1.1.383, 1.1.1.86
   S 2 Acetolactate => R 2 3 Dihydroxy 3 methylbutanoate  (mitochondrion)
   Genes: ILV5

7. Dihydroxy acid dehydratase  2 3 dihydroxy 3 methylbutanoate   mitochondrial, EC 4.2.1.9
   R 2 3 Dihydroxy 3 methylbutanoate => 3 Methyl 2 oxobutanoate  (mitochondrion)
   Genes: ILV3

8. 2 isopropylmalate synthase  mitochondrial, EC 2.3.3.13
   3 Methyl 2 oxobutanoate + Acetyl_CoA => 3 Carboxy 3 hydroxy 4 methylpentanoate + Coenzyme_A  (mitochondrion)
   Genes: LEU4

9. 3-isopropylmalate dehydrogenase, EC 1.1.1.85
   3 Carboxy 2 hydroxy 4 methylpentanoate => 3 Carboxy 4 methyl 2 oxopentanoate  (cytosol)
   Genes: LEU2

10. 2-Oxo-4-methyl-3-carboxypentanoate decarboxylation, EC 1.1.1.85
   3 Carboxy 4 methyl 2 oxopentanoate => 4 Methyl 2 oxopentanoate + CO2  (cytosol)
   Genes: BAT2

11. Leucine transaminase, EC 2.6.1.42, 2.6.1.6, 2.6.1.67
   2_Oxoglutarate + L_Leucine <=> 4 Methyl 2 oxopentanoate + L_Glutamate  (cytosol)
   Genes: BAT2

12. Valine transaminase, EC 2.6.1.42, 2.6.1.6
   2_Oxoglutarate + L_Valine <=> 3 Methyl 2 oxobutanoate + L_Glutamate  (cytosol)
   Genes: BAT2

13. 3-isopropylmalate dehydratase, EC 4.2.1.33
   3 Carboxy 2 hydroxy 4 methylpentanoate <=> 2_Isopropylmaleate  (cytosol)
   Genes: LEU1

14. 2-isopropylmalate hydratase, EC 4.2.1.33
   2_Isopropylmaleate <=> 3 Carboxy 3 hydroxy 4 methylpentanoate  (cytosol)
   Genes: LEU1

15. L-threonine deaminase, EC 4.3.1.19
   L_Threonine => 2_Oxobutanoate  (cytosol)
   Genes: CHA1 or SRY1

16. Valine transaminase  mitochondiral, EC 2.6.1.42, 2.6.1.6
   2_Oxoglutarate + L_Valine => 3 Methyl 2 oxobutanoate + L_Glutamate  (mitochondrion)
   Genes: BAT1

Genes: ILV6, ILV2, ILV3, BAT1, LEU2, LEU1, LEU4, ILV5, BAT2, CHA1, SRY1